One subsystem of SRR9221959.asm1 (Gibbons-Lab/2021_microbiome_course_data), a genome-scale metabolic model of an organism or community that the file does not name: 4 reactions and 6 genes.
The model file names no subsystems; reactions are grouped by the subsystem or pathway that their identifiers have in BiGG, VMH, KEGG or MetaCyc, so a group may be only a fragment of its pathway.

reaction | equation | compartment | EC | gene rule | PMID
Fatty acid biosynthesis (n-C14:1) | Dodecanoyl-ACP (n-C12:0ACP) + 2 H+ + Malonyl-[acyl-carrier protein] + NADPH -> Acyl carrier protein + CO2 + H2O + NADP+ + Cis-tetradec-7-enoyl-[acyl-carrier protein] (n-C14:1) | cytosol | - | (k79_138_117 and k79_138_118 and k79_138_120 and k79_138_121) or (k79_138_117 and k79_138_118 and k79_138_119 and k79_138_120 and k79_138_121) | -
B-ketoacyl synthetase (octadecanoate) | Acetyl-CoA + 23 H+ + 8 Malonyl CoA + 16 NADPH -> 8 CO2 + 9 CoA + 7 H2O + 16 NADP+ + Octadecanoate (n-C18:0) | cytosol | 2.3.1.41 | (k79_138_116 and k79_138_118 and k79_138_119 and k79_138_120) or (k79_138_116 and k79_138_118 and k79_138_119 and k79_138_120 and k79_138_121) | -
B-ketoacyl synthetase (n-C18:1) | Acetyl-CoA + 22 H+ + 8 Malonyl CoA + 15 NADPH -> 8 CO2 + 9 CoA + 7 H2O + 15 NADP+ + Octadecenoate (n-C18:1) | cytosol | - | (k79_138_116 and k79_138_118 and k79_138_119 and k79_138_120) or (k79_138_116 and k79_138_118 and k79_138_119 and k79_138_120 and k79_138_121) | -
B-ketoacyl synthetase (n-C16:1) | Acetyl-CoA + 19 H+ + 7 Malonyl CoA + 13 NADPH -> 7 CO2 + 8 CoA + 6 H2O + Hexadecenoate (n-C16:1) + 13 NADP+ | cytosol | - | (k79_138_116 and k79_138_118 and k79_138_119 and k79_138_120) or (k79_138_116 and k79_138_118 and k79_138_119 and k79_138_120 and k79_138_121) | -

Genes: k79_138_117, k79_138_118, k79_138_120, k79_138_121, k79_138_119, k79_138_116

Subsystem: Fatty acid synthesis